pyridoxal 5'-phosphate biosynthesis I in Acutalibacter muris
Subsystem of KB18 (AGStecher/OMM12-Resource), a genome-scale metabolic model of Acutalibacter muris. It holds 4 reactions and 3 genes.

1. D-erythrose 4-phosphate:NAD+ oxidoreductase, EC 1.2.1.72
   H2O + NAD + D-Erythrose4-phosphate <=> 2 H+ + NADH + 4-Phosphoerythronate  (cytosol)
   Genes: QQR30884_1

2. 3-Phosphoserine:2-oxoglutarate aminotransferase, EC 2.6.1.52
   2-Oxoglutarate + phosphoserine <=> L-Glutamate + 3-Phosphonooxypyruvate  (cytosol)
   Genes: QQR30963_1

3. O-Phospho-4-hydroxy-L-threonine:2-oxoglutarate aminotransferase, EC 2.6.1.52
   2-Oxoglutarate + 4-(Phosphonooxy)-threonine <=> L-Glutamate + 2-Oxo-3-hydroxy-4-phosphobutanoate  (cytosol)
   Genes: QQR30963_1

4. 1-Deoxy-D-xylulose-5-phosphate pyruvate-lyase (carboxylating), EC 2.2.1.7, 4.1.3.37
   Pyruvate + H+ + Glyceraldehyde3-phosphate => CO2 + 1-deoxy-D-xylulose5-phosphate  (cytosol)
   Genes: QQR30289_1